One subsystem of Skeletal Muscle ['T3(81374)'] (ACabbia/tissueModels-distance), a genome-scale metabolic model of an organism or community that the file does not name: 3 reactions and 1 gene.
The model file names no subsystems; reactions are grouped by the subsystem or pathway that their identifiers have in BiGG, VMH, KEGG or MetaCyc, so a group may be only a fragment of its pathway.

1. RE2677
   N-acylsphingosine + UDP-D-galactose(2-) -> N-acyl-beta-D-galactosylsphingosine + H+ + UDP(3-)  (cytoplasm)

2. RE2680
   D-glucosyl-N-acylsphingosine + UDP-D-galactose(2-) -> beta-D-galactosyl-(1->4)-beta-D-glucosyl-(1<->1)-N-acylsphingosine + H+ + UDP(3-)  (cytoplasm)

3. RE2717
   psychosine(1+) + H2O <-> D-galactose + sphingosine(1+)  (lysosome)
   Genes: HGNC:4115

Subsystem: Glycosphingolipid metabolism